lactis_Resveratrol (AndrasHartmann/OptPipe): Methionine Metabolism
Organism: Lactococcus lactis
7 reactions and 5 genes.

1. adenosylhomocysteine nucleosidase (AHCYSNS), EC 3.2.2.9
   S Adenosyl L homocysteine + H2O -> Adenine + S Ribosyl L homocysteine  (cytoplasm)
   Genes: llmg_2073

2. 5 methyltetrahydropteroyltriglutamate homocysteine S methyltransferase (MTHPTGHM)
   5 Methyltetrahydropteroyltri L glutamate + L_Homocysteine -> L_Methionine + Tetrahydropteroyltri L glutamate  (cytoplasm)
   Genes: llmg_1225

3. methionine g lyase (METGL), EC 4.4.1.11
   H2O + L_Methionine -> 2_Oxobutanoate + Methanethiol + Ammonium  (cytoplasm)
   Genes: llmg_1776

4. methanethiol diffusion (CH4St)
   Methanethiol [cytoplasm] <-> Methanethiol [extracellular]

5. methionine transaminase (METTA)
   2_Oxoglutarate + H + L_Methionine <-> 4 Methylthio 2 oxobutanoate + L_Glutamate  (cytoplasm)
   Genes: llmg_0066

6. O succinylhomoserine lyase L cysteine (SHSL1), EC 2.5.1.48
   L_Cysteine + O Succinyl L homoserine -> L_Cystathionine + H + Succinate  (cytoplasm)
   Genes: llmg_2181

7. O acetylhomoserine lysase L cysteine (SHSL5)
   O Acetyl L homoserine + L_Cysteine -> Acetate + L_Cystathionine + H  (cytoplasm)
   Genes: llmg_2181

Genes: llmg_2073, llmg_1776, llmg_0066, llmg_1225, llmg_2181